A KEGG organism pathway
Organism: Streptomyces sp. S1D4-11 (Prokaryotes > Bacteria > Actinomycetota > Streptomyces)
Genes are placed on KEGG's reference pathway by orthology. The organism may not use every step.

[Reaction sequence 1]
(1) D-Glucose 1-phosphate => dTDP-glucose. dTTP + D-Glucose 1-phosphate <=> Diphosphate + dTDP-glucose (R02328, EC 2.7.7.24). Catalysed by glucose-1-phosphate thymidylyltransferase: rfbA (HEP87_33445).
(2) dTDP-glucose => dTDP-4-oxo-6-deoxy-D-glucose. dTDP-glucose <=> dTDP-4-oxo-6-deoxy-D-glucose + H2O (R06513, EC 4.2.1.46). Catalysed by dTDP-glucose 4,6-dehydratase: rfbB (HEP87_33465).
(3) dTDP-4-oxo-6-deoxy-D-glucose <=> dTDP-4-dehydro-beta-L-rhamnose (R06514, EC 5.1.3.13). Catalysed by dTDP-4-dehydrorhamnose 3,5-epimerase: HEP87_33455, HEP87_38550.
(4) dTDP-4-dehydro-beta-L-rhamnose => dTDP-L-rhamnose. dTDP-L-rhamnose + NADP+ <=> dTDP-4-dehydro-beta-L-rhamnose + NADPH + H+ (R02777, EC 1.1.1.133). Catalysed by dTDP-4-dehydrorhamnose reductase: rfbD (HEP87_33470).

[Further reactions]
  D-Glucose 1-phosphate <=> D-Glucose 6-phosphate (R08639, EC 5.4.2.2). Catalysed by phosphoglucomutase: pgm (HEP87_50645).
  D-Glucose 6-phosphate <=> 1D-myo-Inositol 3-phosphate (R07324, EC 5.5.1.4). Catalysed by myo-inositol-1-phosphate synthase: HEP87_27400.
  1D-myo-Inositol 3-phosphate => myo-Inositol. 1D-myo-Inositol 3-phosphate + H2O <=> myo-Inositol + Orthophosphate (R01187, EC 3.1.3.25). Catalysed by myo-inositol-1(or 4)-monophosphatase: HEP87_38360.
  myo-Inositol => 2,4,6/3,5-Pentahydroxycyclohexanone. myo-Inositol + NAD+ <=> 2,4,6/3,5-Pentahydroxycyclohexanone + NADH + H+ (R01183, EC 1.1.1.18). Catalysed by myo-inositol 2-dehydrogenase / D-chiro-inositol 1-dehydrogenase: HEP87_06730, HEP87_40760.
  D-Glucose => D-Glucose 6-phosphate. ATP + D-Glucose <=> ADP + D-Glucose 6-phosphate (R00299, EC 2.7.1.2). Catalysed by glucokinase: HEP87_25250, HEP87_40790.

Name of this pathway: Streptomycin biosynthesis - Streptomyces sp. S1D4-11
KEGG pathway stsd00521
Class: Metabolism > Biosynthesis of other secondary metabolites

[Modules complete in this genome]
  dTDP-L-Rha biosynthesis, Glc-1P => dTDP-L-Rha (M00793)
